2-Oxocarboxylic acid metabolism - Robiginitalea rubriflava IMCC43444
KEGG pathway rrv01210
Organism: Robiginitalea rubriflava IMCC43444
The steps and any description are KEGG's general ones. This genome's genes are matched to them by orthology.
Only part of this genome's gene assignments is listed here.
Class: Pathway map

2-Oxocarboxylic acids, also called 2-oxo acids and alpha-keto acids, are the most elementary set of metabolites that includes pyruvate (2-oxopropanoate), 2-oxobutanoate, oxaloacetate (2-oxosuccinate) and 2-oxoglutarate. This diagram illustrates the architecture of chain extension and modification reaction modules for 2-oxocarboxylic acids. The chain extension module RM001 is a tricarboxylic pathway where acetyl-CoA derived carbon is used to extend the chain length by one. The chain modification modules RM002 (including RM032) and RM033, together with a reductive amination step (RC00006 or RC00036), generate basic and branched-chain amino acids, respectively. The modification module RM030 is used in the biosynthesis of glucosinolates, a class of plant secondary metabolites, for conversion to oxime followed by addition of thio-glucose moiety. Furthermore, the chain extension from 2-oxoadipate to 2-oxosuberate is followed by coenzyme B biosynthesis in methonogenic archaea.

Reactions:
  Pyruvate => (S)-2-Acetolactate. (S)-2-Acetolactate + CO2 <=> 2 Pyruvate (R00226, EC 2.2.1.6). Catalysed by acetolactate synthase I/III small subunit: ilvN (ACT6NU_12950).
  2-Oxobutanoate => (S)-2-Aceto-2-hydroxybutanoate. Pyruvate + 2-Oxobutanoate <=> (S)-2-Aceto-2-hydroxybutanoate + CO2 (R08648, EC 2.2.1.6). Catalysed by acetolactate synthase I/III small subunit: ilvN.
  2-Oxoglutarate => Succinyl-CoA. 2-Oxoglutarate + CoA + NAD+ <=> Succinyl-CoA + CO2 + NADH + H+ (R08549, EC 1.2.1.105). Catalysed by dihydrolipoyl dehydrogenase: lpdA (ACT6NU_11590), lpdA (ACT6NU_12745).
  2-Oxoadipate => Glutaryl-CoA. 2-Oxoadipate + CoA + NAD+ <=> Glutaryl-CoA + CO2 + NADH + H+ (R01933, EC 1.2.1.-). Catalysed by dihydrolipoyl dehydrogenase: lpdA.
  Pyruvate => Acetyl-CoA. Pyruvate + CoA + NAD+ <=> Acetyl-CoA + CO2 + NADH + H+ (R00209, EC 1.2.1.104). Catalysed by dihydrolipoyl dehydrogenase: lpdA.
  3-Methyl-2-oxobutanoic acid => 2-Methylpropanoyl-CoA. 3-Methyl-2-oxobutanoic acid + CoA + NAD+ <=> 2-Methylpropanoyl-CoA + CO2 + NADH + H+ (R01210, EC 1.2.1.25). Catalysed by dihydrolipoyl dehydrogenase: lpdA.
  (S)-3-Methyl-2-oxopentanoic acid => (S)-2-Methylbutanoyl-CoA. (S)-3-Methyl-2-oxopentanoic acid + CoA + NAD+ <=> (S)-2-Methylbutanoyl-CoA + CO2 + NADH + H+ (R03171, EC 1.2.1.25). Catalysed by dihydrolipoyl dehydrogenase: lpdA.
  4-Methyl-2-oxopentanoate => 3-Methylbutanoyl-CoA. 4-Methyl-2-oxopentanoate + CoA + NAD+ <=> 3-Methylbutanoyl-CoA + CO2 + NADH + H+ (R01651, EC 1.2.1.25). Catalysed by dihydrolipoyl dehydrogenase: lpdA.
